One subsystem of iAF1260 with DNA polymerase gene associations (u003f/transcript2flux), a genome-scale metabolic model of Escherichia coli str. K-12 substr. MG1655: 225 reactions and 20 genes (part 2 of 2).

115. 2 acyl glycerophospho glycerol acyltransferase n C180, EC 2.3.1.40
   2 Acyl sn glycero 3 phosphoglycerol n C180 + ATP + octadecanoate n C180 => AMP + Phosphatidylglycerol dioctadecanoyl n C180 + Diphosphate  (cytosol)
   Genes: aas

116. Lysophospholipase L2 2 acylglycerophosphotidate n C181, EC 3.1.1.5
   2 octadec 11 enoyl sn glycerol 3 phosphate + H2O => Glycerol 3 phosphate + 2 H + octadecenoate n C181  (cytosol)
   Genes: pldB

117. 2 acyl glycerophospho ethanolamine acyltransferase n C181, EC 2.3.1.40
   2 Acyl sn glycero 3 phosphoethanolamine n C181 + ATP + octadecenoate n C181 => AMP + phosphatidylethanolamine dioctadec 11 enoyl n C181 + Diphosphate  (cytosol)
   Genes: aas

118. 2 acyl glycerophospho glycerol acyltransferase n C181, EC 2.3.1.40
   2 Acyl sn glycero 3 phosphoglycerol n C181 + ATP + octadecenoate n C181 => AMP + Phosphatidylglycerol dioctadec 11 enoyl n C181 + Diphosphate  (cytosol)
   Genes: aas

119. Lysophospholipase L2 2 acylglycerophosphoethanolamine n C120, EC 3.1.1.5
   2 Acyl sn glycero 3 phosphoethanolamine n C120 + H2O => Dodecanoate n C120 + sn Glycero 3 phosphoethanolamine + H  (cytosol)
   Genes: pldB

120. Lysophospholipase L2 2 acylglycerophosphoethanolamine n C140, EC 3.1.1.5
   2 Acyl sn glycero 3 phosphoethanolamine n C140 + H2O => sn Glycero 3 phosphoethanolamine + H + tetradecanoate n C140  (cytosol)
   Genes: pldB

121. Lysophospholipase L2 2 acylglycerophosphoethanolamine n C141, EC 3.1.1.5
   2 Acyl sn glycero 3 phosphoethanolamine n C141 + H2O => sn Glycero 3 phosphoethanolamine + H + tetradecenoate n C141  (cytosol)
   Genes: pldB

122. Lysophospholipase L2 2 acylglycerophosphoethanolamine n C160, EC 3.1.1.5
   2 Acyl sn glycero 3 phosphoethanolamine n C160 + H2O => sn Glycero 3 phosphoethanolamine + H + Hexadecanoate n C160  (cytosol)
   Genes: pldB

123. Lysophospholipase L2 2 acylglycerophosphoethanolamine n C161, EC 3.1.1.5
   2 Acyl sn glycero 3 phosphoethanolamine n C161 + H2O => sn Glycero 3 phosphoethanolamine + H + Hexadecenoate n C161  (cytosol)
   Genes: pldB

124. Lysophospholipase L2 2 acylglycerophosphoethanolamine n C180, EC 3.1.1.5
   2 Acyl sn glycero 3 phosphoethanolamine n C180 + H2O => sn Glycero 3 phosphoethanolamine + H + octadecanoate n C180  (cytosol)
   Genes: pldB

125. Lysophospholipase L2 2 acylglycerophosphoethanolamine n C181, EC 3.1.1.5
   2 Acyl sn glycero 3 phosphoethanolamine n C181 + H2O => sn Glycero 3 phosphoethanolamine + H + octadecenoate n C181  (cytosol)
   Genes: pldB

126. Lysophospholipase L2 2 acylglycerophosphoglycerol n C120, EC 3.1.1.5
   2 Acyl sn glycero 3 phosphoglycerol n C120 + H2O => Dodecanoate n C120 + Glycerophosphoglycerol + H  (cytosol)
   Genes: pldB

127. Lysophospholipase L2 2 acylglycerophosphoglycerol n C140, EC 3.1.1.5
   2 Acyl sn glycero 3 phosphoglycerol n C140 + H2O => Glycerophosphoglycerol + H + tetradecanoate n C140  (cytosol)
   Genes: pldB

128. Lysophospholipase L2 2 acylglycerophosphoglycerol n C141, EC 3.1.1.5
   2 Acyl sn glycero 3 phosphoglycerol n C141 + H2O => Glycerophosphoglycerol + H + tetradecenoate n C141  (cytosol)
   Genes: pldB

129. Lysophospholipase L2 2 acylglycerophosphoglycerol n C160, EC 3.1.1.5
   2 Acyl sn glycero 3 phosphoglycerol n C160 + H2O => Glycerophosphoglycerol + H + Hexadecanoate n C160  (cytosol)
   Genes: pldB

130. Lysophospholipase L2 2 acylglycerophosphoglycerol n C161, EC 3.1.1.5
   2 Acyl sn glycero 3 phosphoglycerol n C161 + H2O => Glycerophosphoglycerol + H + Hexadecenoate n C161  (cytosol)
   Genes: pldB

131. Lysophospholipase L2 2 acylglycerophosphoglycerol n C180, EC 3.1.1.5
   2 Acyl sn glycero 3 phosphoglycerol n C180 + H2O => Glycerophosphoglycerol + H + octadecanoate n C180  (cytosol)
   Genes: pldB

132. Lysophospholipase L2 2 acylglycerophosphoglycerol n C181, EC 3.1.1.5
   2 Acyl sn glycero 3 phosphoglycerol n C181 + H2O => Glycerophosphoglycerol + H + octadecenoate n C181  (cytosol)
   Genes: pldB

133. phosphatidylglycerol phosphate phosphatase periplasm n C140, EC 3.1.3.27
   H2O + Phosphatidylglycerophosphate didodecanoyl n C120 => Phosphatidylglycerol didodecanoyl n C120 + Phosphate  (periplasm)
   Genes: pgpB or pgpA

134. cardiolipin synthase periplasmic n C120
   2 Phosphatidylglycerol didodecanoyl n C120 <=> cardiolipin tetradodecanoyl n C120 + Glycerol  (periplasm)
   Genes: clsA or clsB

135. cardiolipin hydrolase periplasm n C120
   cardiolipin tetradodecanoyl n C120 + H2O => H + 1 2 didodecanoyl sn glycerol 3 phosphate + Phosphatidylglycerol didodecanoyl n C120  (periplasm)

136. Phosphatidate phosphatase periplasmic n C120, EC 3.1.3.4
   H2O + 1 2 didodecanoyl sn glycerol 3 phosphate => 1 2 Diacyl sn glycerol didodecanoyl n C120 + Phosphate  (periplasm)
   Genes: pgpB

137. Phospholipase A1 phosphatidate n C120 periplasm, EC 3.1.1.32
   H2O + 1 2 didodecanoyl sn glycerol 3 phosphate => 2 dodecanoyl sn glycerol 3 phosphate + Dodecanoate n C120  (periplasm)
   Genes: pldA

138. Phospholipase A2 phosphatidate n C120 periplasm, EC 3.1.1.4
   H2O + 1 2 didodecanoyl sn glycerol 3 phosphate => 1 dodecanoyl sn glycerol 3 phosphate + Dodecanoate n C120 + H  (periplasm)
   Genes: pldA

139. Lysophospholipase L1 2 acylglycerophosphotidate n C120 periplasm, EC 3.1.1.5
   1 dodecanoyl sn glycerol 3 phosphate + H2O => Dodecanoate n C120 + Glycerol 3 phosphate + H  (periplasm)
   Genes: tesA

140. Phospholipase A1 phosphatidylglycerol n C120 periplasm, EC 3.1.1.32
   H2O + Phosphatidylglycerol didodecanoyl n C120 => 2 Acyl sn glycero 3 phosphoglycerol n C120 + Dodecanoate n C120 + H  (periplasm)
   Genes: pldA

141. Phospholipase A2 phosphatidylglycerol n C120 periplasm, EC 3.1.1.4
   H2O + Phosphatidylglycerol didodecanoyl n C120 => 1 Acyl sn glycero 3 phosphoglycerol n C120 + Dodecanoate n C120 + H  (periplasm)
   Genes: pldA

142. Lysophospholipase L1 2 acylglycerophosphoglycerol n C120 periplasm, EC 3.1.1.5
   1 Acyl sn glycero 3 phosphoglycerol n C120 + H2O => Dodecanoate n C120 + Glycerophosphoglycerol + H  (periplasm)
   Genes: tesA

143. Glycerophosphodiester phosphodiesterase Glycerophosphoglycerol, EC 3.1.4.46
   Glycerophosphoglycerol + H2O => Glycerol + Glycerol 3 phosphate + H  (periplasm)
   Genes: glpQ

144. cardiolipin synthase periplasmic n C140
   2 Phosphatidylglycerol ditetradecanoyl n C140 <=> cardiolipin tetratetradecanoyl n C140 + Glycerol  (periplasm)
   Genes: clsA or clsB

145. cardiolipin hydrolase periplasm n C140
   cardiolipin tetratetradecanoyl n C140 + H2O => H + 1 2 ditetradecanoyl sn glycerol 3 phosphate + Phosphatidylglycerol ditetradecanoyl n C140  (periplasm)

146. Phosphatidate phosphatase periplasmic n C140, EC 3.1.3.4
   H2O + 1 2 ditetradecanoyl sn glycerol 3 phosphate => 1 2 Diacyl sn glycerol ditetradecanoyl n C140 + Phosphate  (periplasm)
   Genes: pgpB

147. Phospholipase A1 phosphatidate n C140 periplasm, EC 3.1.1.32
   H2O + 1 2 ditetradecanoyl sn glycerol 3 phosphate => 2 tetradecanoyl sn glycerol 3 phosphate + tetradecanoate n C140  (periplasm)
   Genes: pldA

148. Phospholipase A2 phosphatidate n C140 periplasm, EC 3.1.1.4
   H2O + 1 2 ditetradecanoyl sn glycerol 3 phosphate => 1 tetradecanoyl sn glycerol 3 phosphate + H + tetradecanoate n C140  (periplasm)
   Genes: pldA

149. Lysophospholipase L1 2 acylglycerophosphotidate n C140 periplasm, EC 3.1.1.5
   1 tetradecanoyl sn glycerol 3 phosphate + H2O => Glycerol 3 phosphate + H + tetradecanoate n C140  (periplasm)
   Genes: tesA

150. Phospholipase A1 phosphatidylglycerol n C140 periplasm, EC 3.1.1.32
   H2O + Phosphatidylglycerol ditetradecanoyl n C140 => 2 Acyl sn glycero 3 phosphoglycerol n C140 + H + tetradecanoate n C140  (periplasm)
   Genes: pldA

151. Phospholipase A2 phosphatidylglycerol n C140 periplasm, EC 3.1.1.4
   H2O + Phosphatidylglycerol ditetradecanoyl n C140 => 1 Acyl sn glycero 3 phosphoglycerol n C140 + H + tetradecanoate n C140  (periplasm)
   Genes: pldA

152. Lysophospholipase L1 2 acylglycerophosphoglycerol n C140 periplasm, EC 3.1.1.5
   1 Acyl sn glycero 3 phosphoglycerol n C140 + H2O => Glycerophosphoglycerol + H + tetradecanoate n C140  (periplasm)
   Genes: tesA

153. cardiolipin synthase periplasmic n C141
   2 Phosphatidylglycerol ditetradec 7 enoyl n C141 <=> cardiolipin tetratetradec 7 enoyl n C141 + Glycerol  (periplasm)
   Genes: clsA or clsB

154. cardiolipin hydrolase periplasm n C141
   cardiolipin tetratetradec 7 enoyl n C141 + H2O => H + 1 2 ditetradec 7 enoyl sn glycerol 3 phosphate + Phosphatidylglycerol ditetradec 7 enoyl n C141  (periplasm)

155. Phosphatidate phosphatase periplasmic n C141, EC 3.1.3.4
   H2O + 1 2 ditetradec 7 enoyl sn glycerol 3 phosphate => 1 2 Diacyl sn glycerol ditetradec 7 enoyl n C141 + Phosphate  (periplasm)
   Genes: pgpB

156. Phospholipase A1 phosphatidate n C141 periplasm, EC 3.1.1.32
   H2O + 1 2 ditetradec 7 enoyl sn glycerol 3 phosphate => 2 tetradec 7 enoyl sn glycerol 3 phosphate + tetradecenoate n C141  (periplasm)
   Genes: pldA

157. Phospholipase A2 phosphatidate n C141 periplasm, EC 3.1.1.4
   H2O + 1 2 ditetradec 7 enoyl sn glycerol 3 phosphate => 1 tetradec 7 enoyl sn glycerol 3 phosphate + H + tetradecenoate n C141  (periplasm)
   Genes: pldA

158. Lysophospholipase L1 2 acylglycerophosphotidate n C141 periplasm, EC 3.1.1.5
   1 tetradec 7 enoyl sn glycerol 3 phosphate + H2O => Glycerol 3 phosphate + H + tetradecenoate n C141  (periplasm)
   Genes: tesA

159. Phospholipase A1 phosphatidylglycerol n C141 periplasm, EC 3.1.1.32
   H2O + Phosphatidylglycerol ditetradec 7 enoyl n C141 => 2 Acyl sn glycero 3 phosphoglycerol n C141 + H + tetradecenoate n C141  (periplasm)
   Genes: pldA

160. Phospholipase A2 phosphatidylglycerol n C141 periplasm, EC 3.1.1.4
   H2O + Phosphatidylglycerol ditetradec 7 enoyl n C141 => 1 Acyl sn glycero 3 phosphoglycerol n C141 + H + tetradecenoate n C141  (periplasm)
   Genes: pldA

161. Lysophospholipase L1 2 acylglycerophosphoglycerol n C141 periplasm, EC 3.1.1.5
   1 Acyl sn glycero 3 phosphoglycerol n C141 + H2O => Glycerophosphoglycerol + H + tetradecenoate n C141  (periplasm)
   Genes: tesA

162. cardiolipin synthase periplasmic n C160
   2 Phosphatidylglycerol dihexadecanoyl n C160 <=> cardiolipin tetrahexadecanoyl n C160 + Glycerol  (periplasm)
   Genes: clsA or clsB

163. cardiolipin hydrolase periplasm n C160
   cardiolipin tetrahexadecanoyl n C160 + H2O => H + 1 2 dihexadecanoyl sn glycerol 3 phosphate + Phosphatidylglycerol dihexadecanoyl n C160  (periplasm)

164. Phosphatidate phosphatase periplasmic n C160, EC 3.1.3.4
   H2O + 1 2 dihexadecanoyl sn glycerol 3 phosphate => 1 2 Diacyl sn glycerol dihexadecanoyl n C160 + Phosphate  (periplasm)
   Genes: pgpB

165. Phospholipase A1 phosphatidate n C160 periplasm, EC 3.1.1.32
   H2O + 1 2 dihexadecanoyl sn glycerol 3 phosphate => 2 hexadecanoyl sn glycerol 3 phosphate + Hexadecanoate n C160  (periplasm)
   Genes: pldA

166. Phospholipase A2 phosphatidate n C160 periplasm, EC 3.1.1.4
   H2O + 1 2 dihexadecanoyl sn glycerol 3 phosphate => 1 hexadecanoyl sn glycerol 3 phosphate + H + Hexadecanoate n C160  (periplasm)
   Genes: pldA

167. Lysophospholipase L1 2 acylglycerophosphotidate n C160 periplasm, EC 3.1.1.5
   1 hexadecanoyl sn glycerol 3 phosphate + H2O => Glycerol 3 phosphate + H + Hexadecanoate n C160  (periplasm)
   Genes: tesA

168. Phospholipase A1 phosphatidylglycerol n C160 periplasm, EC 3.1.1.32
   H2O + Phosphatidylglycerol dihexadecanoyl n C160 => 2 Acyl sn glycero 3 phosphoglycerol n C160 + H + Hexadecanoate n C160  (periplasm)
   Genes: pldA

169. Phospholipase A2 phosphatidylglycerol n C160 periplasm, EC 3.1.1.4
   H2O + Phosphatidylglycerol dihexadecanoyl n C160 => 1 Acyl sn glycero 3 phosphoglycerol n C160 + H + Hexadecanoate n C160  (periplasm)
   Genes: pldA

170. Lysophospholipase L1 2 acylglycerophosphoglycerol n C160 periplasm, EC 3.1.1.5
   1 Acyl sn glycero 3 phosphoglycerol n C160 + H2O => Glycerophosphoglycerol + H + Hexadecanoate n C160  (periplasm)
   Genes: tesA

171. cardiolipin synthase periplasmic n C161
   2 Phosphatidylglycerol dihexadec 9 enoyl n C161 <=> cardiolipin tetrahexadec 9 enoyl n C161 + Glycerol  (periplasm)
   Genes: clsA or clsB

172. cardiolipin hydrolase periplasm n C161
   cardiolipin tetrahexadec 9 enoyl n C161 + H2O => H + 1 2 dihexadec 9 enoyl sn glycerol 3 phosphate + Phosphatidylglycerol dihexadec 9 enoyl n C161  (periplasm)

173. Phosphatidate phosphatase periplasmic n C161, EC 3.1.3.4
   H2O + 1 2 dihexadec 9 enoyl sn glycerol 3 phosphate => 1 2 Diacyl sn glycerol dihexadec 9 enoyl n C161 + Phosphate  (periplasm)
   Genes: pgpB

174. Phospholipase A1 phosphatidate n C161 periplasm, EC 3.1.1.32
   H2O + 1 2 dihexadec 9 enoyl sn glycerol 3 phosphate => 2 hexadec 9 enoyl sn glycerol 3 phosphate + Hexadecenoate n C161  (periplasm)
   Genes: pldA

175. Phospholipase A2 phosphatidate n C161 periplasm, EC 3.1.1.4
   H2O + 1 2 dihexadec 9 enoyl sn glycerol 3 phosphate => 1 hexadec 9 enoyl sn glycerol 3 phosphate + H + Hexadecenoate n C161  (periplasm)
   Genes: pldA

176. Lysophospholipase L1 2 acylglycerophosphotidate n C161 periplasm, EC 3.1.1.5
   1 hexadec 9 enoyl sn glycerol 3 phosphate + H2O => Glycerol 3 phosphate + H + Hexadecenoate n C161  (periplasm)
   Genes: tesA

177. Phospholipase A1 phosphatidylglycerol n C161 periplasm, EC 3.1.1.32
   H2O + Phosphatidylglycerol dihexadec 9 enoyl n C161 => 2 Acyl sn glycero 3 phosphoglycerol n C161 + H + Hexadecenoate n C161  (periplasm)
   Genes: pldA

178. Phospholipase A2 phosphatidylglycerol n C161 periplasm, EC 3.1.1.4
   H2O + Phosphatidylglycerol dihexadec 9 enoyl n C161 => 1 Acyl sn glycero 3 phosphoglycerol n C161 + H + Hexadecenoate n C161  (periplasm)
   Genes: pldA

179. Lysophospholipase L1 2 acylglycerophosphoglycerol n C161 periplasm, EC 3.1.1.5
   1 Acyl sn glycero 3 phosphoglycerol n C161 + H2O => Glycerophosphoglycerol + H + Hexadecenoate n C161  (periplasm)
   Genes: tesA

180. cardiolipin synthase periplasmic n C180
   2 Phosphatidylglycerol dioctadecanoyl n C180 <=> cardiolipin tetraoctadecanoyl n C180 + Glycerol  (periplasm)
   Genes: clsA or clsB

181. cardiolipin hydrolase periplasm n C180
   cardiolipin tetraoctadecanoyl n C180 + H2O => H + 1 2 dioctadecanoyl sn glycerol 3 phosphate + Phosphatidylglycerol dioctadecanoyl n C180  (periplasm)

182. Phosphatidate phosphatase periplasmic n C180, EC 3.1.3.4
   H2O + 1 2 dioctadecanoyl sn glycerol 3 phosphate => 1 2 Diacyl sn glycerol dioctadecanoyl n C180 + Phosphate  (periplasm)
   Genes: pgpB

183. Phospholipase A1 phosphatidate n C180 periplasm, EC 3.1.1.32
   H2O + 1 2 dioctadecanoyl sn glycerol 3 phosphate => 2 octadecanoyl sn glycerol 3 phosphate + octadecanoate n C180  (periplasm)
   Genes: pldA

184. Phospholipase A2 phosphatidate n C180 periplasm, EC 3.1.1.4
   H2O + 1 2 dioctadecanoyl sn glycerol 3 phosphate => 1 octadecanoyl sn glycerol 3 phosphate + H + octadecanoate n C180  (periplasm)
   Genes: pldA

185. Lysophospholipase L1 2 acylglycerophosphotidate n C180 periplasm, EC 3.1.1.5
   1 octadecanoyl sn glycerol 3 phosphate + H2O => Glycerol 3 phosphate + H + octadecanoate n C180  (periplasm)
   Genes: tesA

186. Phospholipase A1 phosphatidylglycerol n C180 periplasm, EC 3.1.1.32
   H2O + Phosphatidylglycerol dioctadecanoyl n C180 => 2 Acyl sn glycero 3 phosphoglycerol n C180 + H + octadecanoate n C180  (periplasm)
   Genes: pldA

187. Phospholipase A2 phosphatidylglycerol n C180 periplasm, EC 3.1.1.4
   H2O + Phosphatidylglycerol dioctadecanoyl n C180 => 1 Acyl sn glycero 3 phosphoglycerol n C180 + H + octadecanoate n C180  (periplasm)
   Genes: pldA

188. Lysophospholipase L1 2 acylglycerophosphoglycerol n C180 periplasm, EC 3.1.1.5
   1 Acyl sn glycero 3 phosphoglycerol n C180 + H2O => Glycerophosphoglycerol + H + octadecanoate n C180  (periplasm)
   Genes: tesA

189. cardiolipin synthase periplasmic n C181
   2 Phosphatidylglycerol dioctadec 11 enoyl n C181 <=> cardiolipin tetraoctadec 11 enoyl n C181 + Glycerol  (periplasm)
   Genes: clsA or clsB

190. cardiolipin hydrolase periplasm n C181
   cardiolipin tetraoctadec 11 enoyl n C181 + H2O => H + 1 2 dioctadec 11 enoyl sn glycerol 3 phosphate + Phosphatidylglycerol dioctadec 11 enoyl n C181  (periplasm)

191. Phosphatidate phosphatase periplasmic n C181, EC 3.1.3.4
   H2O + 1 2 dioctadec 11 enoyl sn glycerol 3 phosphate => 1 2 Diacyl sn glycerol dioctadec 11 enoyl n C181 + Phosphate  (periplasm)
   Genes: pgpB

192. Phospholipase A1 phosphatidate n C181 periplasm, EC 3.1.1.32
   H2O + 1 2 dioctadec 11 enoyl sn glycerol 3 phosphate => 2 octadec 11 enoyl sn glycerol 3 phosphate + octadecenoate n C181  (periplasm)
   Genes: pldA

193. Phospholipase A2 phosphatidate n C181 periplasm, EC 3.1.1.4
   H2O + 1 2 dioctadec 11 enoyl sn glycerol 3 phosphate => 1 octadec 11 enoyl sn glycerol 3 phosphate + H + octadecenoate n C181  (periplasm)
   Genes: pldA

194. Lysophospholipase L1 2 acylglycerophosphotidate n C181 periplasm, EC 3.1.1.5
   1 octadec 11 enoyl sn glycerol 3 phosphate + H2O => Glycerol 3 phosphate + H + octadecenoate n C181  (periplasm)
   Genes: tesA

195. Phospholipase A1 phosphatidylglycerol n C181 periplasm, EC 3.1.1.32
   H2O + Phosphatidylglycerol dioctadec 11 enoyl n C181 => 2 Acyl sn glycero 3 phosphoglycerol n C181 + H + octadecenoate n C181  (periplasm)
   Genes: pldA

196. Phospholipase A2 phosphatidylglycerol n C181 periplasm, EC 3.1.1.4
   H2O + Phosphatidylglycerol dioctadec 11 enoyl n C181 => 1 Acyl sn glycero 3 phosphoglycerol n C181 + H + octadecenoate n C181  (periplasm)
   Genes: pldA

197. Lysophospholipase L1 2 acylglycerophosphoglycerol n C181 periplasm, EC 3.1.1.5
   1 Acyl sn glycero 3 phosphoglycerol n C181 + H2O => Glycerophosphoglycerol + H + octadecenoate n C181  (periplasm)
   Genes: tesA

198. phosphatidylglycerol phosphate phosphatase periplasm n C140, EC 3.1.3.27
   H2O + Phosphatidylglycerophosphate ditetradecanoyl n C140 => Phosphatidylglycerol ditetradecanoyl n C140 + Phosphate  (periplasm)
   Genes: pgpB or pgpA

199. phosphatidylglycerol phosphate phosphatase periplasm n C141, EC 3.1.3.27
   H2O + Phosphatidylglycerophosphate ditetradec 7 enoyl n C141 => Phosphatidylglycerol ditetradec 7 enoyl n C141 + Phosphate  (periplasm)
   Genes: pgpA or pgpB

200. phosphatidylglycerol phosphate phosphatase periplasm n C160, EC 3.1.3.27
   H2O + Phosphatidylglycerophosphate dihexadecanoyl n C160 => Phosphatidylglycerol dihexadecanoyl n C160 + Phosphate  (periplasm)
   Genes: pgpA or pgpB

201. phosphatidylglycerol phosphate phosphatase periplasm n C161, EC 3.1.3.27
   H2O + Phosphatidylglycerophosphate dihexadec 9 enoyl n C161 => Phosphatidylglycerol dihexadec 9 enoyl n C161 + Phosphate  (periplasm)
   Genes: pgpB or pgpA

202. phosphatidylglycerol phosphate phosphatase periplasm n C180, EC 3.1.3.27
   H2O + Phosphatidylglycerophosphate dioctadecanoyl n C180 => Phosphatidylglycerol dioctadecanoyl n C180 + Phosphate  (periplasm)
   Genes: pgpB or pgpA

203. phosphatidylglycerol phosphate phosphatase periplasm n C181, EC 3.1.3.27
   H2O + Phosphatidylglycerophosphate dioctadec 11 enoyl n C181 => Phosphatidylglycerol dioctadec 11 enoyl n C181 + Phosphate  (periplasm)
   Genes: pgpA or pgpB

204. Phospholipase A1 phosphatidylethanolamine n C120 periplasm, EC 3.1.1.32
   H2O + phosphatidylethanolamine didodecanoyl n C120 => 2 Acyl sn glycero 3 phosphoethanolamine n C120 + Dodecanoate n C120 + H  (periplasm)
   Genes: pldA

205. Phospholipase A1 phosphatidylethanolamine n C140 periplasm, EC 3.1.1.32
   H2O + phosphatidylethanolamine ditetradecanoyl n C140 => 2 Acyl sn glycero 3 phosphoethanolamine n C140 + H + tetradecanoate n C140  (periplasm)
   Genes: pldA

206. Phospholipase A1 phosphatidylethanolamine n C141 periplasm, EC 3.1.1.32
   H2O + phosphatidylethanolamine ditetradec 7 enoyl n C141 => 2 Acyl sn glycero 3 phosphoethanolamine n C141 + H + tetradecenoate n C141  (periplasm)
   Genes: pldA

207. Phospholipase A1 phosphatidylethanolamine n C160 periplasm, EC 3.1.1.32
   H2O + phosphatidylethanolamine dihexadecanoyl n C160 => 2 Acyl sn glycero 3 phosphoethanolamine n C160 + H + Hexadecanoate n C160  (periplasm)
   Genes: pldA

208. Phospholipase A1 phosphatidylethanolamine n C161 periplasm, EC 3.1.1.32
   H2O + phosphatidylethanolamine dihexadec 9enoyl n C161 => 2 Acyl sn glycero 3 phosphoethanolamine n C161 + H + Hexadecenoate n C161  (periplasm)
   Genes: pldA

209. Phospholipase A1 phosphatidylethanolamine n C180 periplasm, EC 3.1.1.32
   H2O + phosphatidylethanolamine dioctadecanoyl n C180 => 2 Acyl sn glycero 3 phosphoethanolamine n C180 + H + octadecanoate n C180  (periplasm)
   Genes: pldA

210. Phospholipase A1 phosphatidylethanolamine n C181 periplasm, EC 3.1.1.32
   H2O + phosphatidylethanolamine dioctadec 11 enoyl n C181 => 2 Acyl sn glycero 3 phosphoethanolamine n C181 + H + octadecenoate n C181  (periplasm)
   Genes: pldA

211. Phospholipase A2 phosphatidylethanolamine n C120 periplasm, EC 3.1.1.4
   H2O + phosphatidylethanolamine didodecanoyl n C120 => 1 Acyl sn glycero 3 phosphoethanolamine n C120 + Dodecanoate n C120 + H  (periplasm)
   Genes: pldA

212. Lysophospholipase L1 2 acylglycerophosphoethanolamine n C120 periplasm, EC 3.1.1.5
   1 Acyl sn glycero 3 phosphoethanolamine n C120 + H2O => Dodecanoate n C120 + sn Glycero 3 phosphoethanolamine + H  (periplasm)
   Genes: tesA

213. Glycerophosphodiester phosphodiesterase Glycerophosphoethanolamine, EC 3.1.4.46
   sn Glycero 3 phosphoethanolamine + H2O => Ethanolamine + Glycerol 3 phosphate + H  (periplasm)
   Genes: glpQ

214. Phospholipase A2 phosphatidylethanolamine n C140 periplasm, EC 3.1.1.4
   H2O + phosphatidylethanolamine ditetradecanoyl n C140 => 1 Acyl sn glycero 3 phosphoethanolamine n C140 + H + tetradecanoate n C140  (periplasm)
   Genes: pldA

215. Lysophospholipase L1 2 acylglycerophosphoethanolamine n C140 periplasm, EC 3.1.1.5
   1 Acyl sn glycero 3 phosphoethanolamine n C140 + H2O => sn Glycero 3 phosphoethanolamine + H + tetradecanoate n C140  (periplasm)
   Genes: tesA

216. Phospholipase A2 phosphatidylethanolamine n C141 periplasm, EC 3.1.1.4
   H2O + phosphatidylethanolamine ditetradec 7 enoyl n C141 => 1 Acyl sn glycero 3 phosphoethanolamine n C141 + H + tetradecenoate n C141  (periplasm)
   Genes: pldA

217. Lysophospholipase L1 2 acylglycerophosphoethanolamine n C141 periplasm, EC 3.1.1.5
   1 Acyl sn glycero 3 phosphoethanolamine n C141 + H2O => sn Glycero 3 phosphoethanolamine + H + tetradecenoate n C141  (periplasm)
   Genes: tesA

218. Phospholipase A2 phosphatidylethanolamine n C160 periplasm, EC 3.1.1.4
   H2O + phosphatidylethanolamine dihexadecanoyl n C160 => 1 Acyl sn glycero 3 phosphoethanolamine n C160 + H + Hexadecanoate n C160  (periplasm)
   Genes: pldA

219. Lysophospholipase L1 2 acylglycerophosphoethanolamine n C160 periplasm, EC 3.1.1.5
   1 Acyl sn glycero 3 phosphoethanolamine n C160 + H2O => sn Glycero 3 phosphoethanolamine + H + Hexadecanoate n C160  (periplasm)
   Genes: tesA

220. Phospholipase A2 phosphatidylethanolamine n C161 periplasm, EC 3.1.1.4
   H2O + phosphatidylethanolamine dihexadec 9enoyl n C161 => 1 Acyl sn glycero 3 phosphoethanolamine n C161 + H + Hexadecenoate n C161  (periplasm)
   Genes: pldA

221. Lysophospholipase L1 2 acylglycerophosphoethanolamine n C161 periplasm, EC 3.1.1.5
   1 Acyl sn glycero 3 phosphoethanolamine n C161 + H2O => sn Glycero 3 phosphoethanolamine + H + Hexadecenoate n C161  (periplasm)
   Genes: tesA

222. Phospholipase A2 phosphatidylethanolamine n C180 periplasm, EC 3.1.1.4
   H2O + phosphatidylethanolamine dioctadecanoyl n C180 => 1 Acyl sn glycero 3 phosphoethanolamine n C180 + H + octadecanoate n C180  (periplasm)
   Genes: pldA

223. Lysophospholipase L1 2 acylglycerophosphoethanolamine n C180 periplasm, EC 3.1.1.5
   1 Acyl sn glycero 3 phosphoethanolamine n C180 + H2O => sn Glycero 3 phosphoethanolamine + H + octadecanoate n C180  (periplasm)
   Genes: tesA

224. Phospholipase A2 phosphatidylethanolamine n C181 periplasm, EC 3.1.1.4
   H2O + phosphatidylethanolamine dioctadec 11 enoyl n C181 => 1 Acyl sn glycero 3 phosphoethanolamine n C181 + H + octadecenoate n C181  (periplasm)
   Genes: pldA

225. Lysophospholipase L1 2 acylglycerophosphoethanolamine n C181 periplasm, EC 3.1.1.5
   1 Acyl sn glycero 3 phosphoethanolamine n C181 + H2O => sn Glycero 3 phosphoethanolamine + H + octadecenoate n C181  (periplasm)
   Genes: tesA

Subsystem: Glycerophospholipid Metabolism